Integrated stress response (ISR) signaling pathway - Acidovorax sp. 1608163
KEGG pathway acio04156
Organism: Acidovorax sp. 1608163 (Prokaryotes > Bacteria > Betaproteobacteria > Acidovorax)
Projected from a reference pathway through KEGG orthologs, so not all of it need apply to this organism.
Only part of this genome's gene assignments is listed here.
Class: Cellular Processes > Cell growth and death

## Genes
  dnaK (EAG14_16440): molecular chaperone DnaK [K04043]
  groL (EAG14_17800): chaperonin GroEL [K04077; EC 5.6.1.7]
  htpG (EAG14_19320): molecular chaperone HtpG [K04079]
  EAG14_09890: gamma-glutamylcyclotransferase [K07232; EC 4.3.2.7]
